Lactobacillus plantarum JDM1 (Tjmoutinho/Lactobacillus): Amino sugar and nucleotide sugar metabolism
Organism: Lactiplantibacillus plantarum JDM1
16 reactions and 19 genes.
The model file names no subsystems; reactions are grouped by the subsystem or pathway that their identifiers have in BiGG, VMH, KEGG or MetaCyc, so a group may be only a fragment of its pathway.

reaction | equation | compartment | EC | gene rule | PMID
N-Acetylneuraminate pyruvate-lyase (N-acetyl-D-mannosamine-forming) | Neu5Ac <-> Pyruvate + N-Acetyl-D-mannosamine | cytosol | 2.7.1.59, 4.1.3.3, 4.2.1.66 | 644042_._3_._peg_._2880 or 644042_._3_._peg_._2880 | -
ATP:N-acyl-D-mannosamine 6-phosphotransferase | ATP + N-Acetyl-D-mannosamine <-> ADP + H+ + N-Acetylmannosamine 6-phosphate | cytosol | 2.7.1.60 | 644042_._3_._peg_._2395 or 644042_._3_._peg_._2879 or 644042_._3_._peg_._2924 | -
N-Acetyl-D-glucosamine 6-phosphate 2-epimerase | N-Acetyl-D-glucosamine 6-phosphate <-> N-Acetylmannosamine 6-phosphate | cytosol | 5.1.3.9 | 644042_._3_._peg_._2881 | -
ATP:L-arabinose 1-phosphotransferase | ATP + L-Arabinose <-> ADP + H+ + beta-L-Arabinose 1-phosphate | cytosol | 2.7.1.46 | 644042_._3_._peg_._2902 | -
CDP-3,6-dideoxy-D-glucose 2-epimerase | CDPparatose <-> CDPtyvelose | cytosol | 5.1.3.10 | 644042_._3_._peg_._1014 | -
N-Acetyl-D-glucosamine-6-phosphate amidohydrolase | H2O + N-Acetyl-D-glucosamine 6-phosphate <-> Acetate + D-Glucosamine phosphate | cytosol | 3.5.1.25 | 644042_._3_._peg_._454 | -
D-glucosamine-6-phosphate aminohydrolase (ketol isomerizing) | H2O + D-Glucosamine phosphate -> NH3 + D-fructose-6-phosphate | cytosol | 3.5.99.6 | 644042_._3_._peg_._206 | -
D-Glucosamine 1-phosphate 1,6-phosphomutase | D-Glucosamine1-phosphate <-> D-Glucosamine phosphate | cytosol | 5.4.2.10 | 644042_._3_._peg_._681 | -
UDP-N-acetylmuramate:NADP+ oxidoreductase | NADP + UDP-MurNAc <-> NADPH + H+ + UDP-N-acetylglucosamine enolpyruvate | cytosol | 1.1.1.158, 1.3.1.98 | 644042_._3_._peg_._675 | -
Phosphoenolpyruvate:UDP-N-acetyl-D-glucosamine 1-carboxyvinyl-transferase | UDP-N-acetylglucosamine + Phosphoenolpyruvate <-> Phosphate + UDP-N-acetylglucosamine enolpyruvate | cytosol | 2.5.1.7 | 644042_._3_._peg_._1985 or 644042_._3_._peg_._407 | -
Acetyl-CoA:D-glucosamine-1-phosphate N-acetyltransferase | Acetyl-CoA + D-Glucosamine1-phosphate -> CoA + H+ + N-Acetyl-D-glucosamine1-phosphate | cytosol | 2.3.1.157 | 644042_._3_._peg_._390 and 644042_._3_._peg_._390 | -
UTP:N-acetyl-alpha-D-glucosamine-1-phosphate uridylyltransferase | UTP + N-Acetyl-D-glucosamine1-phosphate <-> PPi + UDP-N-acetylglucosamine | cytosol | 2.7.7.23 | (644042_._3_._peg_._390 and 644042_._3_._peg_._390) or 644042_._3_._peg_._19 | -
UDP-N-acetyl-D-glucosamine 2-epimerase | H2O + UDP-N-acetylglucosamine -> UDP + N-Acetyl-D-mannosamine | cytosol | 3.2.1.183, 5.1.3.14 | 644042_._3_._peg_._1014 | -
UDP-N-acetyl-D-glucosamine 4-epimerase | UDP-N-acetylglucosamine <-> UDP-N-acetyl-D-galactosamine | cytosol | 5.1.3.2, 5.1.3.7 | 644042_._3_._peg_._1771 or 644042_._3_._peg_._2801 or 644042_._3_._peg_._581 | -
UDP-N-acetyl-D-glucosamine 2-epimerase | UDP-N-acetylglucosamine <-> UDP-N-acetyl-D-mannosamine | cytosol | 5.1.3.14 | 644042_._3_._peg_._1014 | -
ATP:D-galacturonate 1-phosphotransferase | ATP + D-Galacturonate <-> ADP + H+ + D-Galacturonate 1-phosphate | cytosol | 2.7.1.44 | 644042_._3_._peg_._1312 | -